Cardiolipin Biosynthesis CL(18:1(9Z)/18:1(11Z)/22:5(7Z,10Z,13Z,16Z,19Z)/18:2(9Z,12Z)) (SMP0094496, PW095517)

Organism: Rattus norvegicus
Category: Metabolic

Summary
Cardiolipin (CL) is an important component of the inner mitochondrial membrane where it constitutes about 20% of the total lipid composition. It is essential for the optimal function of numerous enzymes that are involved in mitochondrial energy metabolism (Wikipedia). Cardiolipin biosynthesis occurs mainly in the mitochondria, but there also exists an alternative synthesis route for CDP-diacylglycerol that takes place in the endoplasmic reticulum. This second route may supplement this pathway. All membrane-localized enzymes are coloured dark green in the image. First, dihydroxyacetone phosphate (or glycerone phosphate) from glycolysis is used by the cytosolic enzyme glycerol-3-phosphate dehydrogenase [NAD(+)] to synthesize sn-glycerol 3-phosphate. Second, the mitochondrial outer membrane enzyme glycerol-3-phosphate acyltransferase esterifies an acyl-group to the sn-1 position of sn-glycerol 3-phosphate to form 1-acyl-sn-glycerol 3-phosphate (lysophosphatidic acid or LPA). Third, the enzyme 1-acyl-sn-glycerol-3-phosphate acyltransferase converts LPA into phosphatidic acid (PA or 1,2-diacyl-sn-glycerol 3-phosphate) by esterifying an acyl-group to the sn-2 position of the glycerol backbone. PA is then transferred to the inner mitochondrial membrane to continue cardiolipin synthesis. Fourth, magnesium-dependent phosphatidate cytidylyltransferase catalyzes the conversion of PA into CDP-diacylglycerol. Fifth, CDP-diacylglycerol--glycerol-3-phosphate 3-phosphatidyltransferase synthesizes phosphatidylglycerophosphate (PGP). Sixth, phosphatidylglycerophosphatase and protein-tyrosine phosphatase dephosphorylates PGP to form phosphatidylglycerol (PG). Last, cardiolipin synthase catalyzes the synthesis of cardiolipin by transferring a phosphatidyl group from a second CDP-diacylglycerol to PG. It requires a divalent metal cation cofactor.

Steps
1. NADH + Dihydroxyacetone phosphate + Hydrogen Ion => NAD + Glycerol 3-phosphate; catalyst: Glycerol-3-phosphate dehydrogenase [NAD(+)], cytoplasmic (Gpd1l)
2. Oleoyl-CoA + Glycerol 3-phosphate => Coenzyme A + LPA(18:1(9Z)/0:0); catalyst: Glycerol-3-phosphate acyltransferase 2, mitochondrial (Gpat2)
3. LPA(18:1(9Z)/0:0) + cis-Vaccenoyl-CoA => Coenzyme A + PA(18:1(9Z)/18:1(11Z)); catalyst: 1-acylglycerol-3-phosphate O-acyltransferase 1
4. Transport: PA(18:1(9Z)/18:1(11Z)) [Mitochondrial Outer Membrane] => PA(18:1(9Z)/18:1(11Z)) [Mitochondrial Inner Membrane]
5. Cytidine triphosphate + PA(18:1(9Z)/18:1(11Z)) => CDP-DG(18:1(9Z)/18:1(11Z)) + Pyrophosphate; catalyst: Phosphatidate cytidylyltransferase (Cds2); EC 2.7.7.41
6. CDP-DG(18:1(9Z)/18:1(11Z)) + Glycerol 3-phosphate => Cytidine monophosphate + PGP(18:1(9Z)/18:1(11Z)); catalyst: CDP-diacylglycerol--glycerol-3-phosphate 3-phosphatidyltransferase (Pgs1); EC 2.7.8.5
7. Water + PGP(18:1(9Z)/18:1(11Z)) => PG(18:1(9Z)/18:1(11Z)) + Phosphate; catalyst: Phosphatidylglycerophosphatase and protein-tyrosine phosphatase 1 (Ptpmt1)
8. CDP-DG(22:5(7Z,10Z,13Z,16Z,19Z)/18:2(9Z,12Z)) + PG(18:1(9Z)/18:1(11Z)) => Cytidine monophosphate + CL(18:1(9Z)/18:1(11Z)/22:5(7Z,10Z,13Z,16Z,19Z)/18:2(9Z,12Z)); catalyst: Cardiolipin synthase (CMP-forming) (Crls1)

Linked pathways
Glycolysis via Dihydroxyacetone phosphate

Proteins
Phosphatidate cytidylyltransferase (Cds2, G3V8W2); Phosphatidylglycerophosphatase and protein-tyrosine phosphatase 1 (Ptpmt1, G3V7B6); CDP-diacylglycerol--glycerol-3-phosphate 3-phosphatidyltransferase (Pgs1, D4A5W8); Cardiolipin synthase (CMP-forming) (Crls1, Q5U2V5); Glycerol-3-phosphate dehydrogenase [NAD(+)] (Gpd1l, D3ZAP9); Glycerol-3-phosphate acyltransferase 2, mitochondrial (Gpat2, D3ZI76); 1-acylglycerol-3-phosphate O-acyltransferase 1

Metabolites
CDP-DG(18:1(9Z)/18:1(11Z)); CDP-DG(22:5(7Z,10Z,13Z,16Z,19Z)/18:2(9Z,12Z)); CL(18:1(9Z)/18:1(11Z)/22:5(7Z,10Z,13Z,16Z,19Z)/18:2(9Z,12Z)); Coenzyme A; Cytidine monophosphate; Cytidine triphosphate; Dihydroxyacetone phosphate; Glycerol 3-phosphate; Hydrogen Ion; LPA(18:1(9Z)/0:0); NAD; NADH; Oleoyl-CoA; PA(18:1(9Z)/18:1(11Z)); PG(18:1(9Z)/18:1(11Z)); PGP(18:1(9Z)/18:1(11Z)); Phosphate; Pyrophosphate; Water; cis-Vaccenoyl-CoA